Reactions with no subsystem in Neurospora crassa OR74A (part 1 of 4)
Subsystem of iJDZ836 (Fxe/biomodels), a genome-scale metabolic model of Neurospora crassa OR74A. It holds 1100 reactions and 658 genes.

reaction | equation | compartment | EC | gene rule | PMID
RXN2T-186 | 1-18:1-2-18:2-phosphatidylcholine + H2O -> choline + 1-18:1-2-18:2-phosphatidate + H+ | cytosol | - | NCU06342 or NCU10400 or NCU03955 | -
CHOLINE-KINASE-RXN | ATP + choline -> ADP + phosphoryl-choline + H+ | cytosol | - | NCU03176 | -
RXN-5647 | phosphoryl-choline + H2O -> choline + phosphate | cytosol | - | - | -
RXN-6021 | choline + NAD+ <-> betaine aldehyde + NADH + H+ | cytosol | - | adh-1 or adh-1 or NCU06652 or NCU02476 | -
ACETYLCHOLINESTERASE-RXN | acetylcholine + H2O <-> acetate + choline + H+ | cytosol | - | NCU08752 | -
ACETATE--COA-LIGASE-RXN | acetate + ATP + CoA -> acetyl-CoA + AMP + diphosphate | cytosol | - | acu-5 | -
FATTY-ACYL-COA-SYNTHASE-RXN | acetyl-CoA + 7 malonyl-CoA + 7 NADH + 7 NADPH + 21 H+ -> 7 CO2 + 7 CoA + 7 NAD+ + 7 NADP+ + palmitoyl-CoA + 7 H2O | cytosol | - | - | -
RXN2T-285 | 1-linoleneoyl-2-lyso-phosphatidate + palmitoyl-CoA -> CoA + 1-18:3-2-16:0-phosphatidate | cytosol | - | NCU00168 or NCU07741 or NCU06194 | -
RXN2T-356 | 1-18:3-2-16:0-phosphatidate + 1-20:0-2-18:0-diacylglycerol <-> 1-linoleneoyl-2-lyso-phosphatidate + 1-16:0-2-18:0-3-20:0-triacylglycerol | cytosol | - | NCU02416 | -
RXN2T-301 | 1-linoleneoyl-2-lyso-phosphatidate + stearoyl-CoA -> CoA + 1-18:0-2-18:3-phosphatidate | cytosol | - | NCU00168 or NCU07741 or NCU06194 | -
RXN2T-354 | 1-18:0-2-18:3-phosphatidate + 1-20:0-2-18:0-diacylglycerol <-> 1-arachadoylglycerol 3-phosphate + 1-18:0-2-18:1-3-18:2-triacylglycerol | cytosol | - | NCU02416 | -
RXN2T-440 | 1-18:0-2-20:4-phosphatidate + 1-16:0-2-18:1-diacylglycerol <-> 1-16:0-2-18:1-3-18:3-triacylglycerol + 1-arachadoylglycerol 3-phosphate | cytosol | - | NCU02416 | -
RXN2T-400 | 1-16:0-2-18:1-phosphatidate + 1-18:3-2-18:2-diacylglycerol <-> 1-16:0-2-18:1-3-18:3-triacylglycerol + 1-linoleyl-2-lyso-phosphatidate | cytosol | - | NCU02416 | -
RXN2T-229 | 1-16:0-2-18:1-3-18:3-triacylglycerol + H2O -> 1-16:0-2-18:2-diacylglycerol + linoleate + H+ | cytosol | - | NCU03325 or NCU10506 or NCU00761 | -
RXN2T-385 | 1-18:0-2-20:4-phosphatidate + 1-16:0-2-18:2-diacylglycerol <-> 1-linoleyl-2-lyso-phosphatidate + 1-18:0-2-18:1-3-18:2-triacylglycerol | cytosol | - | NCU02416 | -
RXN2T-306 | 1-linoleyl-2-lyso-phosphatidate + oleoyl-CoA -> CoA + 1-18:1-2-18:2-phosphatidate | cytosol | - | NCU00168 or NCU07741 or NCU06194 | -
RXN2T-353 | 1-18:1-2-18:2-phosphatidate + 1-20:0-2-18:0-diacylglycerol <-> 1-arachadoylglycerol 3-phosphate + 1-18:0-2-18:1-3-18:2-triacylglycerol | cytosol | - | NCU02416 | -
RXN2T-351 | 1-18:2-2-18:3-phosphatidate + 1-20:0-2-18:0-diacylglycerol <-> 1-arachadoylglycerol 3-phosphate + 1-18:0-2-18:2-3-18:3-triacylglycerol | cytosol | - | NCU02416 | -
RXN2T-401 | 1-18:3-2-18:2-diacylglycerol + 1-20:0-2-18:0-phosphatidate <-> 1-arachadoylglycerol 3-phosphate + 1-18:0-2-18:2-3-18:3-triacylglycerol | cytosol | - | NCU02416 | -
RXN2T-386 | 1-18:3-2-18:1-diacylglycerol + 1-20:0-2-18:0-phosphatidate <-> 1-arachadoylglycerol 3-phosphate + 1-18:0-2-18:1-3-18:3-triacylglycerol | cytosol | - | NCU02416 | -
RXN2T-394 | 1-18:0-2-20:4-phosphatidate + 1-18:0-2-18:1-diacylglycerol <-> 1-arachadoylglycerol 3-phosphate + 1-18:0-2-18:1-3-18:3-triacylglycerol | cytosol | - | NCU02416 | -
RXN2T-392 | 1-18:0-2-18:3-phosphatidate + 1-18:0-2-18:1-diacylglycerol <-> 1-16:0-2-18:1-3-18:3-triacylglycerol + 1-arachadoylglycerol 3-phosphate | cytosol | - | NCU02416 | -
RXN2T-423 | 1-16:0-2-18:3-phosphatidylcholine + 1-16:0-2-18:1-diacylglycerol <-> 1-16:0-lysophosphatidylcholine + 1-16:0-2-18:1-3-18:3-triacylglycerol | cytosol | - | NCU02416 | -
RXN2T-441 | 1-18:1-2-18:1-phosphatidylethanolamine + 1-16:0-2-18:1-diacylglycerol <-> 1-16:0-lysophosphatidylcholine + 1-16:0-2-18:1-3-18:2-triacylglycerol | cytosol | - | NCU02416 | -
RXN2T-349 | 1-16:0-2-16:0-phosphatidylcholine + 1-20:0-2-18:0-diacylglycerol <-> 1-16:0-lysophosphatidylcholine + 1-16:0-2-18:0-3-20:0-triacylglycerol | cytosol | - | NCU02416 | -
RXN2T-350 | 1-20:0-2-18:0-diacylglycerol + phosphatidylcholine <-> 1-16:0-lysophosphatidylcholine + 1-16:0-2-18:0-3-24:0-triacylglycerol | cytosol | - | NCU02416 | -
RXN2T-424 | 1-16:0-2-18:2-phosphatidylcholine + 1-16:0-2-18:1-diacylglycerol <-> 1-16:0-lysophosphatidylcholine + 1-16:0-2-18:1-3-18:2-triacylglycerol | cytosol | - | NCU02416 | -
RXN2T-227 | 1-16:0-2-18:1-3-18:2-triacylglycerol + H2O -> 1-16:0-2-18:1-diacylglycerol + linoleate + H+ | cytosol | - | NCU03325 or NCU10506 or NCU00761 | -
RXN2T-412 | 1-18:3-2-18:2-phosphatidylcholine + 1-16:0-2-18:1-diacylglycerol <-> 1-18:3-lysophosphatidylcholine + 1-16:0-2-18:1-3-18:2-triacylglycerol | cytosol | - | NCU02416 | -
RXN2T-343 | 1-20:1-2-18:2-phosphatidylcholine + 1-20:0-2-18:0-diacylglycerol <-> 1-18:3-lysophosphatidylcholine + 1-16:0-2-18:0-3-24:0-triacylglycerol | cytosol | - | NCU02416 | -
RXN2T-408 | 1-18:1-2-18:1-phosphatidylethanolamine + 1-18:3-2-18:2-diacylglycerol <-> 1-18:3-lysophosphatidylcholine + 1-16:0-2-18:1-3-18:3-triacylglycerol | cytosol | - | NCU02416 | -
RXN2T-342 | 1-20:0-2-18:3-phosphatidylcholine + 1-20:0-2-18:0-diacylglycerol <-> 1-18:3-lysophosphatidylcholine + 1-16:0-2-18:0-3-24:0-triacylglycerol | cytosol | - | NCU02416 | -
RXN2T-389 | 1-22:0-2-18:2-phosphatidylcholine + 1-18:0-2-18:1-diacylglycerol <-> 1-18:3-lysophosphatidylcholine + 1-16:0-2-18:0-3-24:0-triacylglycerol | cytosol | - | NCU02416 | -
RXN2T-410 | 1-18:2-2-18:3-phosphatidylcholine + 1-16:0-2-18:1-diacylglycerol <-> 1-18:3-lysophosphatidylcholine + 1-16:0-2-18:1-3-18:2-triacylglycerol | cytosol | - | NCU02416 | -
RXN2T-395 | 1-16:0-2-18:2-phosphatidylcholine + 1-18:3-2-18:2-diacylglycerol <-> 1-18:3-lysophosphatidylcholine + 1-16:0-2-18:1-3-18:3-triacylglycerol | cytosol | - | NCU02416 | -
RXN2T-390 | 1-22:1-2-18:1-phosphatidylcholine + 1-18:0-2-18:1-diacylglycerol <-> 1-18:3-lysophosphatidylcholine + 1-16:0-2-18:0-3-24:0-triacylglycerol | cytosol | - | NCU02416 | -
RXN2T-346 | 1-16:0-2-18:3-phosphatidylcholine + 1-20:0-2-18:0-diacylglycerol <-> 1-18:3-lysophosphatidylcholine + 1-16:0-2-18:0-3-20:0-triacylglycerol | cytosol | - | NCU02416 | -
RXN2T-396 | 1-16:0-2-18:1-phosphatidylcholine + 1-18:3-2-18:2-diacylglycerol <-> 1-18:3-lysophosphatidylcholine + 1-16:0-2-18:1-3-18:2-triacylglycerol | cytosol | - | NCU02416 | -
RXN2T-409 | 1-18:3-2-18:3-phosphatidylcholine + 1-16:0-2-18:1-diacylglycerol <-> 1-18:3-lysophosphatidylcholine + 1-16:0-2-18:1-3-18:3-triacylglycerol | cytosol | - | NCU02416 | -
RXN2T-411 | 1-18:2-2-18:3-phosphatidylcholine + 1-16:0-2-18:1-diacylglycerol <-> 1-18:2-lysophosphatidylcholine + 1-16:0-2-18:1-3-18:3-triacylglycerol | cytosol | - | NCU02416 | -
RXN2T-374 | 1-18:1-2-18:1-phosphatidylethanolamine + 1-20:0-2-18:0-diacylglycerol <-> 1-18:2-lysophosphatidylcholine + 1-16:0-2-18:0-3-20:0-triacylglycerol | cytosol | - | NCU02416 | -
RXN2T-416 | 1-18:3-2-18:1-phosphatidylcholine + 1-16:0-2-18:1-diacylglycerol <-> 1-18:2-lysophosphatidylcholine + 1-16:0-2-18:1-3-18:2-triacylglycerol | cytosol | - | NCU02416 | -
RXN2T-413 | 1-18:3-2-18:2-phosphatidylcholine + 1-16:0-2-18:1-diacylglycerol <-> 1-18:2-lysophosphatidylcholine + 1-16:0-2-18:1-3-18:3-triacylglycerol | cytosol | - | NCU02416 | -
RXN2T-414 | 1-18:1-2-18:3-phosphatidylcholine + 1-16:0-2-18:1-diacylglycerol <-> 1-18:2-lysophosphatidylcholine + 1-16:0-2-18:1-3-18:2-triacylglycerol | cytosol | - | NCU02416 | -
RXN2T-397 | 1-16:0-2-18:1-phosphatidylcholine + 1-18:3-2-18:2-diacylglycerol <-> 1-18:2-lysophosphatidylcholine + 1-16:0-2-18:1-3-18:3-triacylglycerol | cytosol | - | NCU02416 | -
RXN2T-372 | 1-18:2-2-18:3-phosphatidylethanolamine + 1-20:0-2-18:0-diacylglycerol <-> 1-18:2-lysophosphatidylcholine + 1-18:0-2-18:1-3-18:2-triacylglycerol | cytosol | - | NCU02416 | -
RXN2T-418 | 1-18:2-2-18:2-sn-glycerol-3-phosphocholine + 1-16:0-2-18:1-diacylglycerol <-> 1-18:2-lysophosphatidylcholine + 1-16:0-2-18:1-3-18:2-triacylglycerol | cytosol | - | NCU02416 | -
RXN2T-344 | 1-20:0-2-18:2-phosphatidylcholine + 1-20:0-2-18:0-diacylglycerol <-> 1-18:2-lysophosphatidylcholine + 1-16:0-2-18:0-3-24:0-triacylglycerol | cytosol | - | NCU02416 | -
RXN2T-347 | 1-16:0-2-18:2-phosphatidylcholine + 1-20:0-2-18:0-diacylglycerol <-> 1-18:2-lysophosphatidylcholine + 1-16:0-2-18:0-3-20:0-triacylglycerol | cytosol | - | NCU02416 | -
RXN2T-367 | 1-18:2-2-16:0-phosphatidylglycerol + 1-20:0-2-18:0-diacylglycerol <-> 1-18:2-lysophosphatidylglycerol + 1-16:0-2-18:0-3-20:0-triacylglycerol | cytosol | - | NCU02416 | -
RXN2T-368 | 1-18:1-2-trans-16:1-phosphatidylglycerol + 1-20:0-2-18:0-diacylglycerol <-> 1-18:2-lysophosphatidylglycerol + 1-16:0-2-18:0-3-20:0-triacylglycerol | cytosol | - | NCU02416 | -
RXN2T-406 | 1-18:0-2-16:0-phosphatidylglycerol + 1-18:3-2-18:2-diacylglycerol <-> 1-18:2-lysophosphatidylglycerol + 1-16:0-2-18:1-3-18:2-triacylglycerol | cytosol | - | NCU02416 | -
RXN2T-405 | 1-18:1-2-16:0-phosphatidylglycerol + 1-18:3-2-18:2-diacylglycerol <-> 1-18:2-lysophosphatidylglycerol + 1-16:0-2-18:1-3-18:3-triacylglycerol | cytosol | - | NCU02416 | -
RXN2T-429 | 1-18:1-2-18:3-phosphatidate + 1-16:0-2-18:1-diacylglycerol <-> 1-16:0-2-18:1-3-18:3-triacylglycerol + 1-oleyl-2-lyso-phosphatidate | cytosol | - | NCU02416 | -
RXN2T-231 | 1-16:0-2-18:1-3-18:3-triacylglycerol + H2O -> 1-16:0-2-18:1-diacylglycerol + alpha-linolenate + H+ | cytosol | - | NCU03325 or NCU10506 or NCU00761 | -
RXN2T-439 | 1-18:0-2-20:4-phosphatidate + 1-16:0-2-18:1-diacylglycerol <-> 1-18:0-2-18:1-3-18:2-triacylglycerol + 1-oleyl-2-lyso-phosphatidate | cytosol | - | NCU02416 | -
RXN2T-345 | 1-16:1-2-18:3-phosphatidylcholine + 1-20:0-2-18:0-diacylglycerol <-> 1-18:1-lysophosphatidylcholine + 1-18:0-2-18:1-3-18:2-triacylglycerol | cytosol | - | NCU02416 | -
RXN2T-348 | 1-16:0-2-18:1-phosphatidylcholine + 1-20:0-2-18:0-diacylglycerol <-> 1-18:1-lysophosphatidylcholine + 1-16:0-2-18:0-3-20:0-triacylglycerol | cytosol | - | NCU02416 | -
RXN2T-420 | 1-18:0-2-18:3-phosphatidylcholine + 1-16:0-2-18:1-diacylglycerol <-> 1-18:1-lysophosphatidylcholine + 1-16:0-2-18:1-3-18:2-triacylglycerol | cytosol | - | NCU02416 | -
RXN2T-421 | 1-18:1-2-18:2-phosphatidylcholine + 1-16:0-2-18:1-diacylglycerol <-> 1-18:1-lysophosphatidylcholine + 1-16:0-2-18:1-3-18:2-triacylglycerol | cytosol | - | NCU02416 | -
RXN2T-373 | 1-18:2-2-18:2-phosphatidylethanolamine + 1-20:0-2-18:0-diacylglycerol <-> 1-18:1-lysophosphatidylcholine + 1-18:0-2-18:1-3-18:2-triacylglycerol | cytosol | - | NCU02416 | -
RXN2T-415 | 1-18:1-2-18:3-phosphatidylcholine + 1-16:0-2-18:1-diacylglycerol <-> 1-18:1-lysophosphatidylcholine + 1-16:0-2-18:1-3-18:3-triacylglycerol | cytosol | - | NCU02416 | -
RXN2T-419 | 1-18:2-2-18:2-sn-glycerol-3-phosphocholine + 1-16:0-2-18:1-diacylglycerol <-> 1-18:1-lysophosphatidylcholine + 1-16:0-2-18:1-3-18:3-triacylglycerol | cytosol | - | NCU02416 | -
RXN2T-371 | 1-18:2-2-18:3-phosphatidylethanolamine + 1-20:0-2-18:0-diacylglycerol <-> 1-18:1-lysophosphatidylcholine + 1-18:0-2-18:1-3-18:3-triacylglycerol | cytosol | - | NCU02416 | -
RXN2T-422 | 1-18:2-2-18:1-phosphatidylcholine + 1-16:0-2-18:1-diacylglycerol <-> 1-18:1-lysophosphatidylcholine + 1-16:0-2-18:1-3-18:2-triacylglycerol | cytosol | - | NCU02416 | -
RXN2T-417 | 1-18:3-2-18:1-phosphatidylcholine + 1-16:0-2-18:1-diacylglycerol <-> 1-18:1-lysophosphatidylcholine + 1-16:0-2-18:1-3-18:3-triacylglycerol | cytosol | - | NCU02416 | -
RXN2T-398 | 1-16:0-2-18:2-phosphatidate + 1-18:3-2-18:2-diacylglycerol <-> 1-16:0-2-18:1-3-18:3-triacylglycerol + 1-linoleneoyl-2-lyso-phosphatidate | cytosol | - | NCU02416 | -
RXN2T-228 | 1-16:0-2-18:1-3-18:3-triacylglycerol + H2O -> 1-18:3-2-16:0-diacylglycerol + oleate + H+ | cytosol | - | NCU03325 or NCU10506 or NCU00761 | -
RXN2T-318 | 1-18:3-2-16:0-diacylglycerol + stearoyl-CoA -> CoA + 1-16:0-2-18:1-3-18:2-triacylglycerol | cytosol | - | NCU02665 | -
RXN2T-404 | 1-18:1-2-16:0-phosphatidylglycerol + 1-18:3-2-18:2-diacylglycerol <-> 1-18:3-lysophosphatidylglycerol + 1-16:0-2-18:1-3-18:2-triacylglycerol | cytosol | - | NCU02416 | -
RXN2T-366 | 1-18:2-2-trans-16:1-phosphatidylglycerol + 1-20:0-2-18:0-diacylglycerol <-> 1-18:3-lysophosphatidylglycerol + 1-16:0-2-18:0-3-20:0-triacylglycerol | cytosol | - | NCU02416 | -
RXN2T-402 | 1-18:2-2-16:0-phosphatidylglycerol + 1-18:3-2-18:2-diacylglycerol <-> 1-18:3-lysophosphatidylglycerol + 1-16:0-2-18:1-3-18:3-triacylglycerol | cytosol | - | NCU02416 | -
RXN2T-365 | 1-18:3-2-16:0-phosphatidylglycerol + 1-20:0-2-18:0-diacylglycerol <-> 1-18:3-lysophosphatidylglycerol + 1-16:0-2-18:0-3-20:0-triacylglycerol | cytosol | - | NCU02416 | -
RXN2T-403 | 1-18:1-2-trans-16:1-phosphatidylglycerol + 1-18:3-2-18:2-diacylglycerol <-> 1-18:3-lysophosphatidylglycerol + 1-16:0-2-18:1-3-18:3-triacylglycerol | cytosol | - | NCU02416 | -
RXN2T-431 | 1-18:1-2-18:2-phosphatidate + 1-16:0-2-18:1-diacylglycerol <-> 1-16:0-2-18:1-3-18:3-triacylglycerol + 1-stearoylglycerol 3-phosphate | cytosol | - | NCU02416 | -
RXN2T-230 | 1-16:0-2-18:1-3-18:3-triacylglycerol + H2O -> 1-18:3-2-18:1-diacylglycerol + palmitate + H+ | cytosol | - | NCU03325 or NCU10506 or NCU00761 | -
RXN2T-340 | 1-18:3-2-18:1-diacylglycerol + oleoyl-CoA -> CoA + 1-18:0-2-18:2-3-18:3-triacylglycerol | cytosol | - | NCU02665 | -
RXN2T-207 | 1-18:0-2-18:2-3-18:3-triacylglycerol + H2O -> 1-18:3-2-18:2-diacylglycerol + H+ + stearate | cytosol | - | NCU03325 or NCU10506 or NCU00761 | -
RXN2T-399 | 1-16:0-2-18:1-phosphatidate + 1-18:3-2-18:2-diacylglycerol <-> 1-16:0-2-18:1-3-18:2-triacylglycerol + 1-linoleneoyl-2-lyso-phosphatidate | cytosol | - | NCU02416 | -
RXN2T-434 | 1-18:1-2-18:1-phosphatidate + 1-16:0-2-18:1-diacylglycerol <-> 1-16:0-2-18:1-3-18:2-triacylglycerol + 1-stearoylglycerol 3-phosphate | cytosol | - | NCU02416 | -
RXN2T-428 | 1-18:1-2-18:3-phosphatidate + 1-16:0-2-18:1-diacylglycerol <-> 1-16:0-2-18:1-3-18:2-triacylglycerol + 1-linoleyl-2-lyso-phosphatidate | cytosol | - | NCU02416 | -
RXN2T-223 | 1-16:0-2-18:1-3-18:2-triacylglycerol + H2O -> 1-18:3-2-18:0-diacylglycerol + palmitate + H+ | cytosol | - | NCU03325 or NCU10506 or NCU00761 | -
RXN2T-323 | 1-18:3-2-18:0-diacylglycerol + palmitoyl-CoA -> CoA + 1-16:0-2-18:1-3-18:2-triacylglycerol | cytosol | - | NCU02665 | -
RXN2T-226 | 1-16:0-2-18:1-3-18:2-triacylglycerol + H2O -> 1-16:0-2-18:2-diacylglycerol + oleate + H+ | cytosol | - | NCU03325 or NCU10506 or NCU00761 | -
RXN2T-244 | 1-16:0-2-18:2-diacylglycerol + H2O -> glycerol 1-palmitate + linoleate + H+ | cytosol | - | - | -
RXN2T-262 | glycerol 1-palmitate + H2O -> glycerol + palmitate + H+ | cytosol | - | NCU06700 | -
GLYCEROL-KIN-RXN | ATP + glycerol -> ADP + sn-glycerol-3-phosphate + H+ | cytosol | - | NCU06005 | -
RXN2T-313 | sn-glycerol-3-phosphate + oleoyl-CoA -> CoA + 1-oleyl-2-lyso-phosphatidate | cytosol | - | NCU05985 or NCU11282 | -
RXN2T-284 | 1-oleyl-2-lyso-phosphatidate + palmitoyl-CoA -> CoA + 1-16:0-2-18:1-phosphatidate | cytosol | - | NCU00168 or NCU07741 or NCU06194 | -
RXN2T-271 | 1-16:0-2-18:1-phosphatidate + CTP + H+ -> 1-16:0-2-18:1-CDP-diacylglycerol + diphosphate | cytosol | - | NCU09643 or NCU03771 or NCU03381 | -
RXN2T-267 | 1-16:0-2-18:1-CDP-diacylglycerol + sn-glycerol-3-phosphate -> CMP + phosphatidylglycerophosphate (hexadecanoyl-oleoyl, C16:0-C18:1) + H+ | cytosol | - | NCU01141 | -
RXN2T-193 | phosphatidylglycerophosphate (hexadecanoyl-oleoyl, C16:0-C18:1) + H2O -> 1-18:1-2-16:0-phosphatidylglycerol + phosphate | cytosol | - | NCU01371 | -
RXN2T-369 | 1-18:1-2-16:0-phosphatidylglycerol + 1-20:0-2-18:0-diacylglycerol <-> 1-18:1-lysophosphatidylglycerol + 1-16:0-2-18:0-3-20:0-triacylglycerol | cytosol | - | NCU02416 | -
RXN2T-364 | 1-18:3-2-trans-16:1-phosphatidylglycerol + 1-20:0-2-18:0-diacylglycerol <-> 1-18:1-lysophosphatidylglycerol + 1-18:0-2-18:1-3-18:2-triacylglycerol | cytosol | - | NCU02416 | -
RXN2T-370 | phosphatidylglycerol (dihexadec-9-enoyl, n-C16:1) + 1-20:0-2-18:0-diacylglycerol <-> 1-18:1-lysophosphatidylglycerol + 1-16:0-2-18:0-3-18:1-triacylglycerol | cytosol | - | NCU02416 | -
RXN2T-407 | 1-18:0-2-16:0-phosphatidylglycerol + 1-18:3-2-18:2-diacylglycerol <-> 1-18:1-lysophosphatidylglycerol + 1-16:0-2-18:1-3-18:3-triacylglycerol | cytosol | - | NCU02416 | -
RXN2T-391 | 1-18:1-2-18:2-phosphatidate + 1-18:0-2-18:1-diacylglycerol <-> 1-16:0-2-18:1-3-18:3-triacylglycerol + 1-arachadoylglycerol 3-phosphate | cytosol | - | NCU02416 | -
RXN2T-427 | 1-18:2-2-18:3-phosphatidate + 1-16:0-2-18:1-diacylglycerol <-> 1-16:0-2-18:1-3-18:3-triacylglycerol + 1-linoleyl-2-lyso-phosphatidate | cytosol | - | NCU02416 | -
RXN2T-435 | 1-18:3-2-16:0-phosphatidate + 1-16:0-2-18:1-diacylglycerol <-> 1-palmitoylglycerol 3-phosphate + 1-16:0-2-18:1-3-18:3-triacylglycerol | cytosol | - | NCU02416 | -
RXN2T-299 | 1-palmitoylglycerol 3-phosphate + oleoyl-CoA -> CoA + 1-16:0-2-18:1-phosphatidate | cytosol | - | NCU00168 or NCU07741 or NCU06194 | -
RXN2T-359 | 1-16:0-2-18:1-phosphatidate + 1-20:0-2-18:0-diacylglycerol <-> 1-arachadoylglycerol 3-phosphate + 1-16:0-2-18:0-3-18:1-triacylglycerol | cytosol | - | NCU02416 | -
RXN2T-289 | linoleneoyl-CoA + 1-arachadoylglycerol 3-phosphate -> CoA + 1-18:0-2-20:4-phosphatidate | cytosol | - | NCU00168 or NCU07741 or NCU06194 | -
RXN2T-384 | 1-18:0-2-20:4-phosphatidate + 1-16:0-2-18:2-diacylglycerol <-> 1-18:0-2-18:1-3-18:3-triacylglycerol + 1-oleyl-2-lyso-phosphatidate | cytosol | - | NCU02416 | -
RXN2T-438 | 1-18:0-2-20:4-phosphatidate + 1-16:0-2-18:1-diacylglycerol <-> 1-stearoylglycerol 3-phosphate + 1-18:0-2-18:1-3-18:3-triacylglycerol | cytosol | - | NCU02416 | -
RXN2T-380 | 1-18:0-2-20:4-phosphatidate + 1-16:0-2-18:0-diacylglycerol <-> 1-stearoylglycerol 3-phosphate + 1-18:0-2-18:1-3-18:2-triacylglycerol | cytosol | - | NCU02416 | -
RXN2T-362 | 1-16:0-2-18:0-phosphatidate + 1-20:0-2-18:0-diacylglycerol <-> 1-stearoylglycerol 3-phosphate + 1-16:0-2-18:0-3-20:0-triacylglycerol | cytosol | - | NCU02416 | -
RXN2T-361 | 1-20:0-2-18:0-diacylglycerol + 1-20:0-2-18:0-phosphatidate <-> 1-stearoylglycerol 3-phosphate + 1-16:0-2-18:0-3-24:0-triacylglycerol | cytosol | - | NCU02416 | -
RXN2T-355 | 1-18:3-2-16:0-phosphatidate + 1-20:0-2-18:0-diacylglycerol <-> 1-stearoylglycerol 3-phosphate + 1-18:0-2-18:1-3-18:2-triacylglycerol | cytosol | - | NCU02416 | -
RXN2T-383 | 1-18:0-2-20:4-phosphatidate + 1-16:0-2-18:2-diacylglycerol <-> 1-stearoylglycerol 3-phosphate + 1-18:0-2-18:2-3-18:3-triacylglycerol | cytosol | - | NCU02416 | -
RXN2T-303 | linoleneoyl-CoA + 1-stearoylglycerol 3-phosphate -> CoA + 1-18:0-2-18:3-phosphatidate | cytosol | - | NCU00168 or NCU07741 or NCU06194 | -
RXN2T-432 | 1-18:0-2-18:3-phosphatidate + 1-16:0-2-18:1-diacylglycerol <-> 1-16:0-2-18:1-3-18:2-triacylglycerol + 1-oleyl-2-lyso-phosphatidate | cytosol | - | NCU02416 | -
RXN2T-357 | 1-18:3-2-16:0-phosphatidate + 1-20:0-2-18:0-diacylglycerol <-> 1-16:0-2-18:1-3-18:2-triacylglycerol + 1-arachadoylglycerol 3-phosphate | cytosol | - | NCU02416 | -
RXN2T-426 | 1-18:2-2-18:3-phosphatidate + 1-16:0-2-18:1-diacylglycerol <-> 1-16:0-2-18:1-3-18:2-triacylglycerol + 1-linoleneoyl-2-lyso-phosphatidate | cytosol | - | NCU02416 | -
RXN2T-224 | 1-16:0-2-18:1-3-18:2-triacylglycerol + H2O -> 1-18:3-2-16:0-diacylglycerol + H+ + stearate | cytosol | - | NCU03325 or NCU10506 or NCU00761 | -
RXN2T-337 | 1-18:3-2-16:0-diacylglycerol + oleoyl-CoA -> CoA + 1-16:0-2-18:1-3-18:3-triacylglycerol | cytosol | - | NCU02665 | -
RXN2T-387 | 1-18:1-2-18:1-phosphatidate + 1-18:1-2-18:1-diacylglycerol <-> 1-16:0-2-18:1-3-18:3-triacylglycerol + 1-arachadoylglycerol 3-phosphate | cytosol | - | NCU02416 | -
RXN2T-425 | 1-18:3-2-18:3-phosphatidate + 1-16:0-2-18:1-diacylglycerol <-> 1-16:0-2-18:1-3-18:3-triacylglycerol + 1-linoleneoyl-2-lyso-phosphatidate | cytosol | - | NCU02416 | -
RXN2T-433 | 1-18:0-2-18:3-phosphatidate + 1-16:0-2-18:1-diacylglycerol <-> 1-16:0-2-18:1-3-18:3-triacylglycerol + 1-stearoylglycerol 3-phosphate | cytosol | - | NCU02416 | -
RXN2T-294 | linoleoyl-CoA + 1-stearoylglycerol 3-phosphate -> CoA + 1-18:1-2-18:1-phosphatidate | cytosol | - | NCU00168 or NCU07741 or NCU06194 | -
RXN2T-393 | 1-18:1-2-18:1-phosphatidate + 1-18:0-2-18:1-diacylglycerol <-> 1-16:0-2-18:1-3-18:2-triacylglycerol + 1-arachadoylglycerol 3-phosphate | cytosol | - | NCU02416 | -
RXN2T-430 | 1-18:1-2-18:2-phosphatidate + 1-16:0-2-18:1-diacylglycerol <-> 1-16:0-2-18:1-3-18:2-triacylglycerol + 1-oleyl-2-lyso-phosphatidate | cytosol | - | NCU02416 | -
RXN2T-225 | 1-16:0-2-18:1-3-18:2-triacylglycerol + H2O -> 1-16:0-2-18:0-diacylglycerol + alpha-linolenate + H+ | cytosol | - | NCU03325 or NCU10506 or NCU00761 | -
RXN2T-326 | lignoceroyl-coa + 1-16:0-2-18:0-diacylglycerol -> CoA + 1-16:0-2-18:0-3-24:0-triacylglycerol | cytosol | - | NCU02665 | -
RXN2T-202 | 1-16:0-2-18:0-3-24:0-triacylglycerol + H2O -> arachidate + 1-20:0-2-18:0-diacylglycerol + H+ | cytosol | - | NCU03325 or NCU10506 or NCU00761 | -
RXN2T-128 | arachidate + ATP + CoA -> AMP + arachidoyl-CoA + diphosphate | cytosol | - | NCU04380 | -
RXN2T-279 | arachidoyl-CoA + malonyl-CoA + NADPH + 4 H+ -> CO2 + CoA + behenyl CoA + NADP+ + H2O | cytosol | - | NCU08976 | -
RXN2T-61 | behenyl CoA + malonyl-CoA + NADPH + 4 H+ -> CO2 + CoA + lignoceroyl-coa + NADP+ + H2O | cytosol | - | NCU08976 | -
RXN2T-64 | lignoceroyl-coa + H2O -> CoA + H+ + lignocerate | cytosol | - | NCU00580 | -
SphingolipidComposition | 0.45 omega-hydroxy tetracosanoate + 0.03 18-hydroxystearate + 0.36 20-hydroxyicosanoate + 1.13 1D-myo-inositol (1)-monophosphate + 0.6 sphinganine + 0.03 linoleate + 0.01 alpha-linolenate + 0.04 oleate + 0.09 palmitate + 0.04 4-hydroxysphinganine + 0.48 sphingosine + 0.07 stearate + 0.01 lignocerate -> SPHINGOLIPIDS-bm | cytosol | - | - | -
FullBiomassComposition | 48 ATP + 0.35 Carbohydrates-bm + 0.01 Deoxynucleotides-bm + FADH2 + 0.1082 Lipids-bm + 0.46 POLYPEPTIDE-bm + 0.06 Ribonucleotides-bm + 0.00335 SPHINGOLIPIDS-bm + 0.0084 Secondary-Metabolites-bm + 48 H2O -> 48 ADP + FAD + 48 phosphate | cytosol | - | - | -
RXN2T-509 | NADH + oxygen + H+ + lignocerate -> omega-hydroxy tetracosanoate + NAD+ + H2O | cytosol | - | - | -
RXN2T-197 | arachidoyl-CoA + H2O -> arachidate + CoA + H+ | cytosol | - | NCU00580 | -
RXN2T-515 | arachidate + NADH + oxygen + H+ -> 20-hydroxyicosanoate + NAD+ + H2O | cytosol | - | - | -
RXN2T-308 | arachidoyl-CoA + sn-glycerol-3-phosphate -> CoA + 1-arachadoylglycerol 3-phosphate | cytosol | - | NCU05985 or NCU11282 | -
RXN2T-352 | 1-18:1-2-18:3-phosphatidate + 1-20:0-2-18:0-diacylglycerol <-> 1-arachadoylglycerol 3-phosphate + 1-18:0-2-18:1-3-18:3-triacylglycerol | cytosol | - | NCU02416 | -
RXN2T-437 | 1-16:0-2-18:1-diacylglycerol + 1-20:0-2-18:0-phosphatidate <-> 1-arachadoylglycerol 3-phosphate + 1-16:0-2-18:0-3-18:1-triacylglycerol | cytosol | - | NCU02416 | -
RXN2T-375 | 1-18:3-2-18:0-diacylglycerol + 1-20:0-2-18:0-phosphatidate <-> 1-arachadoylglycerol 3-phosphate + 1-18:0-2-18:1-3-18:2-triacylglycerol | cytosol | - | NCU02416 | -
RXN2T-382 | 1-18:0-2-20:4-phosphatidate + 1-16:0-2-18:0-diacylglycerol <-> 1-16:0-2-18:1-3-18:2-triacylglycerol + 1-arachadoylglycerol 3-phosphate | cytosol | - | NCU02416 | -
RXN2T-436 | 1-16:0-2-18:2-phosphatidate + 1-16:0-2-18:1-diacylglycerol <-> 1-palmitoylglycerol 3-phosphate + 1-16:0-2-18:1-3-18:2-triacylglycerol | cytosol | - | NCU02416 | -
RXN2T-292 | 1-palmitoylglycerol 3-phosphate + linoleneoyl-CoA -> CoA + 1-18:3-2-16:0-phosphatidate | cytosol | - | NCU00168 or NCU07741 or NCU06194 | -
RXN2T-283 | 1-palmitoylglycerol 3-phosphate + stearoyl-CoA -> CoA + 1-16:0-2-18:0-phosphatidate | cytosol | - | NCU00168 or NCU07741 or NCU06194 | -
RXN2T-296 | 1-palmitoylglycerol 3-phosphate + linoleoyl-CoA -> CoA + 1-16:0-2-18:2-phosphatidate | cytosol | - | NCU00168 or NCU07741 or NCU06194 | -
RXN2T-358 | 1-16:0-2-18:2-phosphatidate + 1-20:0-2-18:0-diacylglycerol <-> 1-linoleyl-2-lyso-phosphatidate + 1-16:0-2-18:0-3-20:0-triacylglycerol | cytosol | - | NCU02416 | -
RXN2T-307 | 1-linoleyl-2-lyso-phosphatidate + oleoyl-CoA -> CoA + 1-18:0-2-18:3-phosphatidate | cytosol | - | NCU00168 or NCU07741 or NCU06194 | -
RXN2T-295 | linoleoyl-CoA + 1-linoleyl-2-lyso-phosphatidate -> CoA + 1-18:1-2-18:3-phosphatidate | cytosol | - | NCU00168 or NCU07741 or NCU06194 | -
RXN2T-287 | 1-linoleyl-2-lyso-phosphatidate + palmitoyl-CoA -> CoA + 1-16:0-2-18:2-phosphatidate | cytosol | - | NCU00168 or NCU07741 or NCU06194 | -
RXN2T-291 | linoleneoyl-CoA + 1-linoleyl-2-lyso-phosphatidate -> CoA + 1-18:2-2-18:3-phosphatidate | cytosol | - | NCU00168 or NCU07741 or NCU06194 | -
RXN2T-190 | 1-18:2-2-18:3-phosphatidate + H2O -> 1-18:3-2-18:2-diacylglycerol + phosphate | cytosol | - | NCU09692 | -
RXN2T-254 | 1-18:3-2-18:2-diacylglycerol + H2O -> mono-linolein + alpha-linolenate + H+ | cytosol | - | - | -
RXN2T-261 | mono-linolein + H2O -> glycerol + linoleate + H+ | cytosol | - | NCU06700 | -
GLYCEROL-DEHYDROGENASE-NADP+-RXN | glycerol + NADP+ <-> D-glyceraldehyde + NADPH + H+ | cytosol | - | gcy-1 | -
RXN-8631 | fructose-1-phosphate <-> dihydroxyacetone phosphate + D-glyceraldehyde | cytosol | - | fba or NCU04401 | -
F16ALDOLASE-RXN | fructose-1,6-bisphosphate <-> dihydroxyacetone phosphate + D-glyceraldehyde-3-phosphate | cytosol | - | fba | -
RXN2T-491 | dihydroxyacetone phosphate + NADPH + H+ -> sn-glycerol-3-phosphate + NADP+ | cytosol | - | NCU00742 | -
RXN2T-496 | sn-glycerol-3-phosphate + ubiquinone-9 -> ubiquinol-9 + dihydroxyacetone phosphate | cytosol | - | NCU05454 | -
TRIOSEPISOMERIZATION-RXN | dihydroxyacetone phosphate <-> D-glyceraldehyde-3-phosphate | cytosol | - | NCU10106 or NCU07550 or NCU07550 | -
GAPOXNPHOSPHN-RXN | D-glyceraldehyde-3-phosphate + NAD+ + phosphate <-> 1,3-diphosphateglycerate + NADH + H+ | cytosol | - | gpd-1 | -
PHOSGLYPHOS-RXN | ATP + 3-phospho-D-glycerate <-> ADP + 1,3-diphosphateglycerate | cytosol | - | pgk and pgk | -
RXN2T-138 | 2-deoxy-alpha-D-ribose 5-phosphate <-> acetaldehyde + D-glyceraldehyde-3-phosphate | cytosol | - | NCU07944 or NCU00597 | -
LTAA-RXN | L-allo-threonine <-> acetaldehyde + glycine | cytosol | - | thr-5 | -
RXN0-3962 | acetaldehyde + NADP+ + H2O -> acetate + NADPH + 2 H+ | cytosol | - | NCU03415 | -
SULFOCYS-RXN | O-acetyl-L-serine + thiosulfate <-> acetate + H+ + S-sulfo-L-cysteine | cytosol | - | cys-17 or cys-12 | -
ALCOHOL-DEHYDROG-RXN | ethanol + NAD+ <-> acetaldehyde + NADH + H+ | cytosol | - | adh-1 or adh-1 or NCU06652 or NCU02476 | -
RXN66-3 | acetaldehyde + NAD+ + H2O -> acetate + NADH + 2 H+ | cytosol | - | NCU00378 or NCU03415 or NCU07053 | -
RXN2T-77 | L-arginine + L-asparagine + L-cysteine + L-glutamine + L-glutamate + glycine + L-histidine + L-isoleucine + L-alanine + L-aspartate + L-leucine + L-lysine + L-methionine + L-phenylalanine + L-proline + L-serine + L-threonine + L-tryptophan + L-tyrosine + L-valine <-> an oxidized thioredoxin | cytosol | - | - | -
THIOREDOXIN-REDUCT-NADPH-RXN | NADPH + an oxidized thioredoxin + H+ -> NADP+ + a reduced thioredoxin | cytosol | - | cys-9 | -
CDPREDUCT-RXN | CDP + a reduced thioredoxin -> dCDP + an oxidized thioredoxin + H2O | cytosol | - | NCU07887 and un-24 | -
RXN2T-150 | dCDP + H2O <-> dCMP + H+ + phosphate | cytosol | - | NCU08027 | -
DCMP-DEAMINASE-RXN | dCMP + H2O -> ammonia + dUMP | cytosol | - | NCU06673 | -
THYMIDYLATESYN-RXN | dUMP + 5,10-methylene-THF -> 7,8-dihydrofolate + H+ + dTMP | cytosol | - | NCU10053 | -
DIHYDROFOLATEREDUCT-RXN | 7,8-dihydrofolate + NADPH -> NADP+ + tetrahydrofolate | cytosol | - | NCU16651 | -
GLYCINE-FORMIMINOTRANSFERASE-RXN | N-formimino-glycine + 2 H+ + tetrahydrofolate -> 5-formiminotetrahydrofolate + glycine | cytosol | - | - | -
4.3.1.4-RXN | 5-formiminotetrahydrofolate + H+ -> 5,10-methenyltetrahydrofolate + ammonia | cytosol | - | - | -
RXN-6321 | 5,10-methenyltetrahydrofolate + H2O -> 5-formyl-tetrahydrofolate + 3 H+ | cytosol | - | - | -
5-FORMYL-THF-CYCLO-LIGASE-RXN | 5,10-methenyltetrahydrofolate + ADP + phosphate <-> 5-formyl-tetrahydrofolate + ATP + 2 H+ | cytosol | - | NCU06353 | -
METHYLENETHFDEHYDROG-NADP-RXN | 5,10-methylene-THF + NADP+ <-> 5,10-methenyltetrahydrofolate + NADPH | cytosol | - | NCU03877 | -
METHENYLTHFCYCLOHYDRO-RXN | 5,10-methenyltetrahydrofolate + H2O <-> 10-formyl-tetrahydrofolate + H+ | cytosol | - | NCU00963 or NCU03877 | -
FORMYLTHFDEFORMYL-RXN | 10-formyl-tetrahydrofolate + H2O -> formate + 3 H+ + tetrahydrofolate | cytosol | - | NCU09911 | -
1.2.1.2-RXN | formate + NAD+ -> CO2 + NADH | cytosol | - | fdh | -
FORMATETHFLIG-RXN | 10-formyl-tetrahydrofolate + ADP + phosphate <-> ATP + formate + 2 H+ + tetrahydrofolate | cytosol | - | NCU03877 | -
GCVMULTI-RXN | glycine + NAD+ + H+ + tetrahydrofolate -> ammonia + CO2 + 5,10-methylene-THF + NADH | cytosol | - | NCU08877 and NCU02727 and NCU02475 and NCU02407 | -
1.5.1.20-RXN | 5,10-methylene-THF + NADH + H+ -> 5-methyl-tetrahydrofolate + NAD+ | cytosol | - | NCU09545 or NCU07690 | -
RXN2T-72 | 5-methyl-tetrahydrofolate + 2 ATP + 2 L-glutamate -> 2 ADP + 5-methyltetrahydropteroyltri-L-glutamate + 2 phosphate | cytosol | - | met-6 | -
HOMOCYSMET-RXN | 5-methyltetrahydropteroyltri-L-glutamate + L-homocysteine -> tetrahydropteroyltri-L-glutamate + L-methionine | cytosol | - | met-8 | -
RXN2T-74 | tetrahydropteroyltri-L-glutamate + 2 H2O -> 2 L-glutamate + 4 H+ + tetrahydrofolate | cytosol | - | - | -
BRANCHED-CHAINAMINOTRANSFERVAL-RXN | 2-oxoglutarate + L-valine <-> 2-oxoisovalerate + L-glutamate | cytosol | - | NCU04292 or ilv-6 or NCU00792 | -
2-ISOPROPYLMALATESYN-RXN | 2-oxoisovalerate + acetyl-CoA + H2O -> (2S)-2-isopropylmalate + CoA + H+ | cytosol | - | leu-4 | -
3-ISOPROPYLMALISOM-RXN | (2S)-2-isopropylmalate -> 2-isopropylmaleate + H2O | cytosol | - | leu-2 | -
RXN-8991 | 2-isopropylmaleate + H2O -> (2R,3S)-3-isopropylmalate | cytosol | - | leu-2 | -
3-ISOPROPYLMALDEHYDROG-RXN | (2R,3S)-3-isopropylmalate + NAD+ -> (2S)-2-isopropyl-3-oxosuccinate + NADH + H+ | cytosol | - | leu-1 | -
RXN-7800 | (2S)-2-isopropyl-3-oxosuccinate + H+ -> 4-methyl-2-oxopentanoate + CO2 | cytosol | - | none (spontaneous) | -
BRANCHED-CHAINAMINOTRANSFERLEU-RXN | 2-oxoglutarate + L-leucine <-> 4-methyl-2-oxopentanoate + L-glutamate | cytosol | - | NCU04292 or NCU00792 | -
2KETO-4METHYL-PENTANOATE-DEHYDROG-RXN | 4-methyl-2-oxopentanoate + CoA + NAD+ -> CO2 + isovaleryl-CoA + NADH | cytosol | - | NCU03913 and NCU09864 | -
ISOVALERYL-COA-FAD-RXN | FAD + isovaleryl-CoA + H+ -> 3-methylcrotonyl-CoA + FADH2 | cytosol | - | NCU02126 | -
METHYLCROTONYL-COA-CARBOXYLASE-RXN | 3-methylcrotonyl-CoA + ATP + bicarbonate -> ADP + H+ + phosphate + 3-methylglutaconyl-CoA | cytosol | - | NCU00591 and NCU02127 | -
METHYLGLUTACONYL-COA-HYDRATASE-RXN | 3-methylglutaconyl-CoA + H2O -> (S)-3-hydroxy-3-methylglutaryl-CoA | cytosol | - | NCU09058 | -
HYDROXYMETHYLGLUTARYL-COA-HYDROLASE-RXN | (S)-3-hydroxy-3-methylglutaryl-CoA + H2O <-> CoA + 3-hydroxy-3-methylglutarate + H+ | cytosol | - | - | -
HYDROXYMETHYLGLUTARYL-COA-LYASE-RXN | (S)-3-hydroxy-3-methylglutaryl-CoA -> acetoacetate + acetyl-CoA | cytosol | - | NCU05419 | -
RXNI-2 | acetoacetate + succinyl-CoA <-> acetoacetyl-CoA + succinate | cytosol | - | NCU06881 or NCU08145 | -
HYDROXYMETHYLGLUTARYL-COA-SYNTHASE-RXN | acetoacetyl-CoA + acetyl-CoA + H2O -> (S)-3-hydroxy-3-methylglutaryl-CoA + CoA + H+ | cytosol | - | NCU03922 | -
1.1.1.34-RXN | (S)-3-hydroxy-3-methylglutaryl-CoA + 2 NADPH + 2 H+ -> CoA + (R)-mevalonate + 2 NADP+ | cytosol | - | NCU00712 | -
MEVALONATE-KINASE-RXN | ATP + (R)-mevalonate -> ADP + mevalonate-5-phosphate + H+ | cytosol | - | NCU03633 | -
PHOSPHOMEVALONATE-KINASE-RXN | ATP + mevalonate-5-phosphate -> ADP + mevalonate-diphosphate | cytosol | - | NCU08671 | -
DIPHOSPHOMEVALONTE-DECARBOXYLASE-RXN | ATP + mevalonate-diphosphate -> ADP + CO2 + isopentenyl diphosphate + phosphate | cytosol | - | NCU11381 | -
RXN-8992 | 5 isopentenyl diphosphate + (2E,6E)-farnesyl diphosphate -> all-trans-octaprenyl diphosphate + 5 diphosphate | cytosol | - | NCU02305 | -
4OHBENZOATE-OCTAPRENYLTRANSFER-RXN | 4-hydroxybenzoate + all-trans-octaprenyl diphosphate -> 3-octaprenyl-4-hydroxybenzoate + diphosphate | cytosol | - | NCU01553 | -
RXN-9277 | 3-octaprenyl-4-hydroxybenzoate + oxygen + 2 H+ -> 3-octaprenyl-4,5-dihydroxybenzoate + H2O | cytosol | - | - | -
RXN-9280 | 3-octaprenyl-4,5-dihydroxybenzoate + S-adenosyl-L-methionine -> S-adenosyl-L-homocysteine + 3-octaprenyl-4-hydroxy-5-methoxybenzoate + H+ | cytosol | - | NCU05982 | -
NICOTINAMIDE-N-METHYLTRANSFERASE-RXN | nicotinamide + S-adenosyl-L-methionine <-> S-adenosyl-L-homocysteine + 1-methylnicotinamide | cytosol | - | NCU04775 | -
2.1.1.130-RXN | precorrin-2 + S-adenosyl-L-methionine <-> S-adenosyl-L-homocysteine + precorrin-3A + H+ | cytosol | - | NCU00602 | -
2.1.1.20-RXN | glycine + S-adenosyl-L-methionine <-> S-adenosyl-L-homocysteine + H+ + sarcosine | cytosol | - | NCU01922 | -
ADENOSYLHOMOCYSTEINASE-RXN | S-adenosyl-L-homocysteine + H2O -> adenosine + L-homocysteine | cytosol | - | cys-18 | -
RXN2T-169 | adenosine + H2O <-> adenine + alpha-D-ribofuranose | cytosol | - | NCU03084 | -
RXN2T-167 | adenosine + H2O <-> adenine + beta-D-ribopyranose | cytosol | - | NCU03084 | -
RXN2T-168 | adenosine + H2O <-> adenine + beta-D-ribofuranose | cytosol | - | NCU03084 | -
ADENINE-DEAMINASE-RXN | adenine + H2O -> ammonia + hypoxanthine | cytosol | - | NCU05828 | -
RXN2T-162 | inosine + H2O <-> beta-D-ribofuranose + hypoxanthine | cytosol | - | NCU03084 | -
RXN2T-273 | ATP + beta-D-ribofuranose -> ADP + H+ + D-ribose-5-phosphate | cytosol | - | NCU04339 | -
1TRANSKETO-RXN | D-ribose-5-phosphate + D-xylulose-5-phosphate <-> D-sedoheptulose-7-phosphate + D-glyceraldehyde-3-phosphate | cytosol | - | NCU01328 or NCU01328 | -
TRANSALDOL-RXN | D-sedoheptulose-7-phosphate + D-glyceraldehyde-3-phosphate -> D-erythrose-4-phosphate + D-fructose-6-phosphate | cytosol | - | NCU06142 or (NCU02136 and NCU02136) | -
DAHPSYN-RXN | D-erythrose-4-phosphate + phosphoenolpyruvate + H2O -> 3-deoxy-D-arabino-heptulosonate-7-phosphate + phosphate | cytosol | - | aro-7 or aro-6 or aro-8 | -
3-DEHYDROQUINATE-SYNTHASE-RXN | 3-deoxy-D-arabino-heptulosonate-7-phosphate -> 3-dehydroquinate + phosphate | cytosol | - | aro-1 | -
3-DEHYDROQUINATE-DEHYDRATASE-RXN | 3-dehydroquinate -> 3-dehydroshikimate + H2O | cytosol | - | qa-2 or aro-1 | -
DHSHIKIMATE-DEHYDRO-RXN | 3-dehydroshikimate -> protocatechuate + H2O | cytosol | - | qa-4 | -
PROTOCATECHUATE-34-DIOXYGENASE-RXN | protocatechuate + oxygen -> 3-carboxy-cis,cis-muconate + 2 H+ | cytosol | - | - | -
CARBOXY-CISCIS-MUCONATE-CYCLASE-RXN | 3-carboxy-2,5-dihydro-5-oxofuran-2-acetate <-> 3-carboxy-cis,cis-muconate + H+ | cytosol | - | cmc | -
SHIKIMATE-5-DEHYDROGENASE-RXN | 3-dehydroshikimate + NADPH + H+ -> NADP+ + shikimate | cytosol | - | aro-1 | -
SHIKIMATE-KINASE-RXN | ATP + shikimate -> ADP + H+ + shikimate-3-phosphate | cytosol | - | aro-1 | -
2.5.1.19-RXN | phosphoenolpyruvate + shikimate-3-phosphate -> 5-enolpyruvyl-shikimate-3-phosphate + phosphate | cytosol | - | aro-1 | -
CHORISMATE-SYNTHASE-RXN | 5-enolpyruvyl-shikimate-3-phosphate -> chorismate + phosphate | cytosol | - | aro-3 | -
CHORPYRLY-RXN | chorismate -> 4-hydroxybenzoate + pyruvate | cytosol | - | - | -
2.5.1.39-RXN | 4-hydroxybenzoate + all-trans-nonaprenyl diphosphate -> nonaprenyl-4-hydroxybenzoate + diphosphate | cytosol | - | - | -